One subsystem of AGORA2 Escherichia coli KTE33, a genome-scale metabolic model of Escherichia coli KTE33, version 2.01: 8 reactions and 11 genes.

- 2-Dehydro-3-deoxy-L-pentonate -> 2,5-Dioxopentanoate + H2O in the cytosol. 2-Dehydro-3-deoxy-L-arabinonate hydro-lyase (EC 4.2.1.43), encoded by WEW_RS15635 or WP_000048190.1.
- L-ascorbate-6-phosphate + H2O -> 3-keto-L-gulonate-6-phosphate + H+ in the cytosol. L-ascorbate 6-phosphate lactonase (EC 3.1.1.-), encoded by WEW_RS00890.
- D-Galactarate -> 5-Dehydro-4-deoxy-D-glucarate + H2O in the cytosol. galactarate dehydratase (EC 4.2.1.42), encoded by WEW_RS03525 or (WEW_RS15700 or WP_016158510.1).
- 5-Dehydro-4-deoxy-D-glucarate -> 2-Hydroxy-3-oxopropanoate + Pyruvate in the cytosol. 5-dehydro-4-deoxyglucarate aldolase (EC 4.1.2.20), encoded by WEW_RS03520 or WP_016159729.1.
- 2-Hydroxy-3-oxopropanoate + Pyruvate <-> 2-Dehydro-3-deoxy-D-glucarate in the cytosol. 2-dehydro-3-deoxyglucarate aldolase (EC 4.1.2.20), encoded by WEW_RS03520 or WP_016159729.1.
- D-glucarate(2-) -> 5-Dehydro-4-deoxy-D-glucarate + H2O in the cytosol. glucarate dehydratase (EC 4.2.1.40), encoded by WEW_RS04615 or WP_016159626.1.
- D-glucarate(2-) -> 2-Dehydro-3-deoxy-D-glucarate + H2O in the cytosol. D-glucarate hydro-lyase (EC 4.2.1.40), encoded by WP_016159626.1 or WEW_RS04615.
- L-gulono-1,4-lactone + H2O <-> L-gulonate + H+ in the cytosol. L-Gulono-1,4-lactone lactonohydrolase, encoded by WP_016159349.1.

Subsystem: Ascorbate and aldarate metabolism